One subsystem of Model Exported from COBRA Toolbox (emilpaulitz/PCM), a genome-scale metabolic model of Arabidopsis thaliana: 5 reactions and 24 genes.

reaction | equation | compartment | EC | gene rule | PMID
3-dehydroquinate hydro-lyase | 3-Dehydroquinate ⇌ H2O, water + 3-Dehydroshikimate | chloroplast | 4.2.1.10 | lcl_NC_003074.8_prot_NP_187286.1_1090 | -
shikimate:NADP+ 3-oxidoreductase | Nicotinamide adenine dinucleotide phosphate - reduced + H+, proton + 3-Dehydroshikimate → Nicotinamide adenine dinucleotide phosphate + Shikimate | chloroplast | 1.1.1.25, 1.1.1.282 | MEE32 [AT3G06350] or lcl_NC_003074.8_prot_NP_187286.1_1090 | -
SA kinase | Adenosine 5-triphosphate + Shikimate → Adenosine 5-diphosphate + H+, proton + Shikimate 3-phosphate | chloroplast | 2.7.1.71 | lcl_NC_003071.7_prot_NP_001077936.1_2529 or lcl_NC_003071.7_prot_NP_001077937.1_2523 or lcl_NC_003071.7_prot_NP_001077938.1_2524 or lcl_NC_003071.7_prot_NP_001323558.1_2527 or lcl_NC_003071.7_prot_NP_001323559.1_2528 or lcl_NC_003071.7_prot_NP_179785.2_2526 or lcl_NC_003071.7_prot_NP_973507.2_2525 or lcl_NC_003075.7_prot_NP_001190969.1_7323 or lcl_NC_003075.7_prot_NP_195664.2_7321 or lcl_NC_003075.7_prot_NP_974715.1_7322 | -
phosphoenolpyruvate:3-phosphoshikimate 5-O-(1-carboxyvinyl)-transferase | Phosphoenolpyruvate + Shikimate 3-phosphate ⇌ Orthophosphate + 5-Enolpyruvyl-shikimate-3-phosphate | chloroplast | 2.5.1.19 | AT1G48860 or AT2G45300 or lcl_NC_003070.9_prot_NP_175317.1_7043 or lcl_NC_003070.9_prot_NP_973996.1_7044 or lcl_NC_003071.7_prot_NP_001318428.1_7020 or lcl_NC_003071.7_prot_NP_001324851.1_7019 or lcl_NC_003071.7_prot_NP_001324852.1_7021 or lcl_NC_003071.7_prot_NP_182055.1_7022 | -
5-O-(1-Carboxyvinyl)-3-phosphoshikimate phosphate-lyase (chorismate-forming) | 5-Enolpyruvyl-shikimate-3-phosphate → Orthophosphate + Chorismate | chloroplast | 4.2.3.5 | EMB1144 [AT1G48850] or lcl_NC_003070.9_prot_NP_001031157.1_7041 or lcl_NC_003070.9_prot_NP_001031158.1_7042 or lcl_NC_003070.9_prot_NP_564534.1_7040 | -

Subsystem: MetaCyc:chorismate biosynthesis from 3-dehydroquinate